12633 (SBRG/Pseudomonas_putida_GEMs): Intracellular demand
Organism: an organism or community that the file does not name
2 reactions.
The model file names no subsystems; reactions are grouped by the subsystem or pathway that their identifiers have in BiGG, VMH, KEGG or MetaCyc, so a group may be only a fragment of its pathway.

Boundary reactions, cytosol, leaves the system: 5'-deoxyribose; S-Adenosyl-4-methylthio-2-oxobutanoate.